One subsystem of gapseq_com (YunliEricHsieh/IMIC), a genome-scale metabolic model of an organism or community that the file does not name: 4 reactions and 43 genes.
The model file names no subsystems; reactions are grouped by the subsystem or pathway that their identifiers have in BiGG, VMH, KEGG or MetaCyc, so a group may be only a fragment of its pathway.

reaction | equation | compartment | EC | gene rule | PMID
L-Tryptophan:2-oxoglutarate aminotransferase | 2-Oxoglutarate-c0 + L-Tryptophan-c0 => Indolepyruvate-c0 + L-Glutamate-c0 | c 8 | - | - | -
L-Tryptophan:2-oxoglutarate aminotransferase | Indolepyruvate-c0 + L-Glutamate-c0 => 2-Oxoglutarate-c0 + L-Tryptophan-c0 | c 8 | - | HLX50_04925 | -
5-Hydroxy-L-tryptophan:2-oxoglutarate aminotransferase | 2-Oxoglutarate-c0 + 5-Hydroxy-L-tryptophan-c0 => 5-Hydroxyindolepyruvate-c0 + L-Glutamate-c0 | c 8 | - | (HLX50_01275 and (HLX50_02025 or HLX50_02140 or HLX50_04245 or HLX50_05355 or HLX50_06070 or HLX50_08055 or HLX50_08315 or HLX50_08810 or HLX50_09540 or HLX50_09770 or HLX50_09775 or HLX50_09810 or HLX50_10420 or HLX50_10870 or HLX50_11865 or HLX50_12035 or HLX50_12590 or HLX50_12600 or HLX50_12605 or HLX50_12615 or HLX50_12620 or HLX50_12630 or HLX50_12875 or HLX50_12880 or HLX50_16200 or HLX50_18945 or HLX50_19225 or HLX50_20600 or HLX50_20680 or HLX50_20705 or HLX50_22920 or HLX50_24185 or HLX50_24845) and (HLX50_04175 or HLX50_10145 or HLX50_21100) and HLX50_04790 and HLX50_12595 and HLX50_20985) or HLX50_10275 | -
5-Hydroxy-L-tryptophan:2-oxoglutarate aminotransferase | 5-Hydroxyindolepyruvate-c0 + L-Glutamate-c0 => 2-Oxoglutarate-c0 + 5-Hydroxy-L-tryptophan-c0 | c 8 | - | HLX50_19445 | -

Subsystem: 4-hydroxyphenylpyruvate biosynthesis